One subsystem of m9-EX_glyc_e:5.0-deletion_Ar1_Ar2Context_Model (extrevaro/e-merlin), a genome-scale metabolic model of Escherichia coli str. K-12 substr. MG1655: 12 reactions and 15 genes.
The model file names no subsystems; reactions are grouped by the subsystem or pathway that their identifiers have in BiGG, VMH, KEGG or MetaCyc, so a group may be only a fragment of its pathway.

1. Glucose 6-phosphate dehydrogenase, EC 1.1.1.363, 1.1.1.49
   D-Glucose 6-phosphate + Nicotinamide adenine dinucleotide phosphate <=> 6-phospho-D-glucono-1,5-lactone + H+ + Nicotinamide adenine dinucleotide phosphate - reduced  (cytosol)
   Genes: zwf [b1852]

2. 6-phosphogluconolactonase, EC 3.1.1.31
   6-phospho-D-glucono-1,5-lactone + H2O => 6-Phospho-D-gluconate + H+  (cytosol)
   Genes: pgl [b0767]

3. 6-phosphogluconate dehydratase, EC 4.2.1.12
   6-Phospho-D-gluconate => 2-Dehydro-3-deoxy-D-gluconate 6-phosphate + H2O  (cytosol)
   Genes: edd [b1851]

4. 2-dehydro-3-deoxy-phosphogluconate aldolase, EC 4.1.2.14, 4.1.2.55
   2-Dehydro-3-deoxy-D-gluconate 6-phosphate => Glyceraldehyde 3-phosphate + Pyruvate  (cytosol)
   Genes: eda [b1850]

5. Transketolase, EC 2.2.1.1
   Alpha-D-Ribose 5-phosphate + D-Xylulose 5-phosphate <=> Glyceraldehyde 3-phosphate + Sedoheptulose 7-phosphate  (cytosol)
   Genes: tktB [b2465] or tktA [b2935]

6. Transketolase, EC 2.2.1.1
   D-Erythrose 4-phosphate + D-Xylulose 5-phosphate <=> D-Fructose 6-phosphate + Glyceraldehyde 3-phosphate  (cytosol)
   Genes: tktB [b2465] or tktA [b2935]

7. Transaldolase, EC 2.2.1.2
   Glyceraldehyde 3-phosphate + Sedoheptulose 7-phosphate <=> D-Fructose 6-phosphate + D-Erythrose 4-phosphate  (cytosol)
   Genes: talB [b0008] or talA [b2464]

8. Sedoheptulose 1,7-bisphosphate D-glyceraldehyde-3-phosphate-lyase, EC 4.1.2, 4.1.2.13
   Sedoheptulose 1,7-bisphosphate <=> Dihydroxyacetone phosphate + D-Erythrose 4-phosphate  (cytosol)
   Genes: fbaA [b2925]

9. Phosphofructokinase (s7p), EC 2.7.1, 2.7.1.11
   ATP C10H12N5O13P3 + Sedoheptulose 7-phosphate => ADP C10H12N5O10P2 + H+ + Sedoheptulose 1,7-bisphosphate  (cytosol)
   Genes: pfkA [b3916]

10. Phosphogluconate dehydrogenase, EC 1.1.1.351, 1.1.1.44
   6-Phospho-D-gluconate + Nicotinamide adenine dinucleotide phosphate => CO2 + Nicotinamide adenine dinucleotide phosphate - reduced + D-Ribulose 5-phosphate  (cytosol)
   Genes: gnd [b2029]

11. Ribulose 5-phosphate 3-epimerase, EC 5.1.3.1
   D-Ribulose 5-phosphate <=> D-Xylulose 5-phosphate  (cytosol)
   Genes: rpe [b3386] or sgcE [b4301]

12. Ribose-5-phosphate isomerase, EC 5.3.1.6
   Alpha-D-Ribose 5-phosphate <=> D-Ribulose 5-phosphate  (cytosol)
   Genes: rpiA [b2914] or rpiB [b4090]

Subsystem: Pentose phosphate pathway